Tryptophan metabolism in Hymenobacter swuensis DY53
Subsystem of KBase model GCF_000576555.1, a genome-scale metabolic model of Hymenobacter swuensis DY53. It holds 7 reactions and 6 genes.
The model file names no subsystems; reactions are grouped by the subsystem or pathway that their identifiers have in BiGG, VMH, KEGG or MetaCyc, so a group may be only a fragment of its pathway.

reaction | equation | compartment | EC | gene rule | PMID
Indole-3-acetamide amidohydrolase | H2O + Indole-3-acetamide -> NH3 + Indoleacetate | cytosol | 3.5.1.4 | HSW_RS06670 | -
L-tryptophan:oxygen 2,3-oxidoreductase (decyclizing) | O2 + L-Tryptophan -> N-Formylkynurenine | cytosol | 1.13.11.11, 1.13.11.52 | HSW_RS12380 | -
N-Formyl-L-kynurenine amidohydrolase | H2O + N-Formylkynurenine <-> Formate + H+ + L-Kynurenine | cytosol | 3.5.1.9 | HSW_RS07820 | -
L-Kynurenine,NADPH:oxygen oxidoreductase (3-hydroxylating) | NADPH + O2 + H+ + L-Kynurenine -> H2O + NADP + 3-Hydroxy-L-kynurenine | cytosol | 1.14.13.9 | HSW_RS02035 | -
3-Hydroxy-L-kynurenine hydrolase | H2O + 3-Hydroxy-L-kynurenine -> L-Alanine + H+ + 3-Hydroxyanthranilate | cytosol | 3.7.1.3 | HSW_RS02010 | -
3-Hydroxyanthranilate:oxygen 3,4-oxidoreductase (decyclizing) | O2 + 3-Hydroxyanthranilate -> H+ + 2-Amino-3-carboxymuconate semialdehyde | cytosol | 1.13.11.6 | HSW_RS01995 | -
rxn02989 | 2-Amino-3-carboxymuconate semialdehyde -> H2O + Quinolinate | cytosol | - | HSW_RS01995 | -